Lactobacillus acidophilus strain L-55 (Tjmoutinho/Lactobacillus): Porphyrin and chlorophyll metabolism
Organism: Lactobacillus acidophilus
15 reactions and 1 gene.
The model file names no subsystems; reactions are grouped by the subsystem or pathway that their identifiers have in BiGG, VMH, KEGG or MetaCyc, so a group may be only a fragment of its pathway.

- ATP + L-Glutamate + tRNA-Glu → PPi + AMP + H+ + L-Glutamyl-tRNA-Glu in the cytosol. L-Glutamate:tRNA(Glu) ligase (AMP-forming) (EC 6.1.1.17, 6.1.1.24), encoded by 1579__SBML_DOT8SBML_DOT__peg_._891.
- Heme + 2 H+ → Protoporphyrin + Fe2+ in the cytosol. protoheme ferro-lyase (protoporphyrin-forming) (EC 4.99.1.1), no gene assigned.
- 6 H2O + 2 Protoporphyrin → 3 O2 + 2 ProtoporphyrinogenIX in the cytosol. Protoporphyrinogen-IX:oxygen oxidoreductase (EC 1.3.3.4), no gene assigned.
- 2 H2O + 2 CO2 + ProtoporphyrinogenIX → O2 + 2 H+ + CoproporphyrinogenIII in the cytosol. Coproporphyrinogen:oxygen oxidoreductase(decarboxylating) (EC 1.3.3.3), no gene assigned.
- 4 CO2 + CoproporphyrinogenIII → 4 H+ + UroporphyrinogenIII in the cytosol. Uroporphyrinogen-III carboxy-lyase (EC 4.1.1.37), no gene assigned.
- 2 S-Adenosyl-L-methionine + UroporphyrinogenIII → 2 S-Adenosyl-homocysteine + H+ + Precorrin 2 in the cytosol. S-Adenosyl-L-methionine:uroporphyrin-III C-methyltransferase (EC 2.1.1.107), no gene assigned.
- NAD + Precorrin 2 → NADH + 2 H+ + Sirohydrochlorin in the cytosol. S-Adenosyl-L-methionine:uroporphyrin-III C-methyltransferase (EC 1.3.1.76), no gene assigned.
- Sirohydrochlorin + Fe2+ → 2 H+ + Siroheme in the cytosol. S-Adenosyl-L-methionine:uroporphyrin-III C-methyltransferase (EC 4.99.1.4), no gene assigned.
- 2 H2O + 4 fe3 → O2 + 4 H+ + 4 Fe2+ in the cytosol. Fe(II):oxygen oxidoreductase (EC 1.16.3.1), no gene assigned.
- Nicotinate ribonucleotide + Dimethylbenzimidazole → H+ + Niacin + alpha-Ribazole 5'-phosphate in the cytosol. Nicotinate-nucleotide:dimethylbenzimidazole phospho-D-ribosyltransferase (EC 2.4.2.21), no gene assigned.
- H2O + alpha-Ribazole 5'-phosphate → Phosphate + alpha-Ribazole in the cytosol. alpha-ribazole 5-phosphate phosphatase (EC 3.1.3.73), no gene assigned.
- alpha-Ribazole + Adenosylcobinamide-GDP → H+ + GMP + Calomide in the cytosol. Adenosylcobalamin 5'-phosphate synthase (EC 2.7.8.26), no gene assigned.
- ATP + H+ + Cobinamide → Triphosphate + Adenosyl cobinamide in the cytosol. ATP:cobinamide Cobeta-adenosyltransferase (EC 2.5.1.17), no gene assigned.
- ATP + Adenosyl cobinamide → ADP + H+ + Adenosyl cobinamide phosphate in the cytosol. Adenosyl cobinamide kinase (EC 2.7.1.156), no gene assigned.
- GTP + Adenosyl cobinamide phosphate → PPi + H+ + Adenosylcobinamide-GDP in the cytosol. Adenosyl cobinamide phosphate guanyltransferase (EC 2.7.7.62), no gene assigned.